One subsystem of KBase model GCF_000182745.2, a genome-scale metabolic model of Komagataeibacter medellinensis NBRC 3288: 64 reactions and 47 genes.
The model file names no subsystems; reactions are grouped by the subsystem or pathway that their identifiers have in BiGG, VMH, KEGG or MetaCyc, so a group may be only a fragment of its pathway.

1. ADNt2r
   H+ [extracellular space] + Adenosine [extracellular space] <-> H+ [cytosol] + Adenosine [cytosol]
   Genes: GLX_RS01975 and GLX_RS02030

2. Transport of dicarboxylates, extracellular, EC 2.A.56.-.-
   H+ [extracellular space] + Fumarate [extracellular space] <-> H+ [cytosol] + Fumarate [cytosol]
   Genes: GLX_RS12125

3. Transport of succinate, extracellular, EC 2.A.56.-.-
   Succinate [extracellular space] + H+ [extracellular space] <-> Succinate [cytosol] + H+ [cytosol]
   Genes: GLX_RS12125

4. Lead (Pb+2) ABC transporter
   H2O [cytosol] + ATP [cytosol] + Pb [cytosol] -> ADP [cytosol] + Phosphate [cytosol] + H+ [cytosol] + Pb [extracellular space]
   Genes: GLX_RS06075

5. oligopeptide-transporting ATPase, EC 3.6.3.23, 3.A.1.5.-
   H2O [cytosol] + ATP [cytosol] + L-alanylglycine [extracellular space] -> ADP [cytosol] + Phosphate [cytosol] + H+ [cytosol] + L-alanylglycine [cytosol]
   Genes: GLX_RS01790

6. deoxyuridine transport in via proton symport
   H+ [extracellular space] + Deoxyuridine [extracellular space] <-> H+ [cytosol] + Deoxyuridine [cytosol]
   Genes: GLX_RS01975 and GLX_RS02030

7. Dipeptide transport via ABC system (ala-thr), EC 3.A.1.5.-
   H2O [cytosol] + ATP [cytosol] + ala-L-Thr-L [extracellular space] -> ADP [cytosol] + Phosphate [cytosol] + H+ [cytosol] + ala-L-Thr-L [cytosol]
   Genes: GLX_RS01790

8. phosphate ABC transporter permease protein
   PPi [cytosol] + H+ [cytosol] -> PPi [extracellular space] + H+ [extracellular space]
   Genes: GLX_RS01540

9. Dipeptide transport via ABC system (ala-glu), EC 3.A.1.5.-
   H2O [cytosol] + ATP [cytosol] + ala-L-glu-L [extracellular space] -> ADP [cytosol] + Phosphate [cytosol] + H+ [cytosol] + ala-L-glu-L [cytosol]
   Genes: GLX_RS01790

10. salicin transport via PEP:Pyr PTS
   Phosphoenolpyruvate [cytosol] + Salicin [extracellular space] <-> Pyruvate [cytosol] + Salicin-6P [cytosol]
   Genes: GLX_RS09345

11. INSt2r
   H+ [extracellular space] + Inosine [extracellular space] <-> H+ [cytosol] + Inosine [cytosol]
   Genes: GLX_RS01975 and GLX_RS02030

12. Transport of cytidine, extracellular
   H+ [extracellular space] + Cytidine [extracellular space] <-> H+ [cytosol] + Cytidine [cytosol]
   Genes: GLX_RS01975 and GLX_RS02030

13. Transport of thymidine, extracellular
   H+ [extracellular space] + Thymidine [extracellular space] <-> H+ [cytosol] + Thymidine [cytosol]
   Genes: GLX_RS01975 and GLX_RS02030

14. oligopeptide-transporting ATPase, EC 3.6.3.23, 3.A.1.5.-
   H2O [cytosol] + ATP [cytosol] + Cys-Gly [extracellular space] -> ADP [cytosol] + Phosphate [cytosol] + H+ [cytosol] + Cys-Gly [cytosol]
   Genes: GLX_RS01790

15. Ammonia transport via diffusion
   NH3 [extracellular space] <-> NH3 [cytosol]
   Genes: GLX_RS07530

16. oligopeptide-transporting ATPase, EC 3.6.3.23, 3.A.1.5.-
   H2O [cytosol] + ATP [cytosol] + Gly-Met [extracellular space] -> ADP [cytosol] + Phosphate [cytosol] + H+ [cytosol] + Gly-Met [cytosol]
   Genes: GLX_RS01790

17. cytochrome oxidase bo3 (ubiquinol-8: 2.5 protons)
   0.5 O2 [cytosol] + 2.5 H+ [cytosol] + Ubiquinol-8 [cytosol] -> H2O [cytosol] + 2.5 H+ [extracellular space] + Ubiquinone-8 [cytosol]
   Genes: GLX_RS13755 or GLX_RS13765 or GLX_RS13770 or GLX_RS13760 or (GLX_RS00665 and GLX_RS15450 and GLX_RS00660 and GLX_RS15455) or GLX_RS10280 or (GLX_RS09260 and GLX_RS08490) or (GLX_RS14075 and GLX_RS14070)

18. Transport of deoxyadenosine, extracellular
   H+ [extracellular space] + Deoxyadenosine [extracellular space] <-> H+ [cytosol] + Deoxyadenosine [cytosol]
   Genes: GLX_RS01975 and GLX_RS02030

19. oligopeptide-transporting ATPase, EC 3.6.3.23, 3.A.1.5.-
   H2O [cytosol] + ATP [cytosol] + ala-L-asp-L [extracellular space] -> ADP [cytosol] + Phosphate [cytosol] + H+ [cytosol] + ala-L-asp-L [cytosol]
   Genes: GLX_RS01790

20. Transport of deoxycytidine, extracellular
   H+ [extracellular space] + Deoxycytidine [extracellular space] <-> H+ [cytosol] + Deoxycytidine [cytosol]
   Genes: GLX_RS01975 and GLX_RS02030

21. Gly-Phe ABC transporters, EC 3.A.1.5.-
   H2O [cytosol] + ATP [cytosol] + Gly-Phe [extracellular space] -> ADP [cytosol] + Phosphate [cytosol] + H+ [cytosol] + Gly-Phe [cytosol]
   Genes: GLX_RS01790

22. Gly-Cys ABC transporters, EC 3.A.1.5.-
   H2O [cytosol] + ATP [cytosol] + Gly-Cys [extracellular space] -> ADP [cytosol] + Phosphate [cytosol] + H+ [cytosol] + Gly-Cys [cytosol]
   Genes: GLX_RS01790

23. deoxyguanosine transport in via proton symport
   H+ [extracellular space] + Deoxyguanosine [extracellular space] <-> H+ [cytosol] + Deoxyguanosine [cytosol]
   Genes: GLX_RS01975 and GLX_RS02030

24. oligopeptide-transporting ATPase, EC 3.6.3.23, 3.A.1.5.-
   H2O [cytosol] + ATP [cytosol] + Gly-Gln [extracellular space] -> ADP [cytosol] + Phosphate [cytosol] + H+ [cytosol] + Gly-Gln [cytosol]
   Genes: GLX_RS01790

25. allantoin transport in via proton symport
   H+ [extracellular space] + Allantoin [extracellular space] <-> H+ [cytosol] + Allantoin [cytosol]
   Genes: GLX_RS01955

26. deoxyinosine transport in via proton symport
   H+ [extracellular space] + Deoxyinosine [extracellular space] <-> H+ [cytosol] + Deoxyinosine [cytosol]
   Genes: GLX_RS01975 and GLX_RS02030

27. iron (III) dicitrate transport via ABC system
   H2O [cytosol] + ATP [cytosol] + 2 Citrate [extracellular space] + fe3 [extracellular space] -> ADP [cytosol] + Phosphate [cytosol] + H+ [cytosol] + 2 Citrate [cytosol] + fe3 [cytosol]
   Genes: GLX_RS12700

28. ATP phosphohydrolase (vitamin B12-importing), EC 3.6.3.33
   H2O [cytosol] + ATP [cytosol] + Vitamin B12r [extracellular space] -> ADP [cytosol] + Phosphate [cytosol] + H+ [cytosol] + Vitamin B12r [cytosol]
   Genes: GLX_RS06335 and GLX_RS15230 and GLX_RS06330 and GLX_RS15235

29. cytosine transport in via proton symport
   H+ [extracellular space] + Cytosine [extracellular space] <-> H+ [cytosol] + Cytosine [cytosol]
   Genes: GLX_RS14470 or GLX_RS01955

30. Thiamine transporter
   H+ [extracellular space] + Thiamin [extracellular space] <-> H+ [cytosol] + Thiamin [cytosol]
   Genes: GLX_RS01955

31. Arsenate transporter
   Arsenate [cytosol] -> Arsenate [extracellular space]
   Genes: GLX_RS12190 and GLX_RS15820 and GLX_RS15125

32. Inorganic phosphate transporter, EC 2.A.20.-.-
   Phosphate [cytosol] + H+ [cytosol] -> Phosphate [extracellular space] + H+ [extracellular space]
   Genes: GLX_RS01540

33. ZN2t4
   Zn2+ [cytosol] + H+ [extracellular space] + K+ [extracellular space] <-> Zn2+ [extracellular space] + H+ [cytosol] + K+ [cytosol]
   Genes: GLX_RS12490

34. Gly-Try ABC transporters, EC 3.A.1.5.-
   H2O [cytosol] + ATP [cytosol] + Gly-Tyr [extracellular space] -> ADP [cytosol] + Phosphate [cytosol] + H+ [cytosol] + Gly-Tyr [cytosol]
   Genes: GLX_RS01790

35. Proton sodium antiport
   H+ [cytosol] + Na+ [extracellular space] <-> H+ [extracellular space] + Na+ [cytosol]
   Genes: GLX_RS03665 or (GLX_RS07215 and GLX_RS01290) or (GLX_RS07215 and GLX_RS01290)

36. cobalt transport in/out via permease (no H+)
   Co2+ [cytosol] <-> Co2+ [extracellular space]
   Genes: GLX_RS07640 and GLX_RS09615

37. chlorideion transport out via diffusion
   Cl- [cytosol] <-> Cl- [extracellular space]
   Genes: GLX_RS12480 and GLX_RS07520

38. Transport of a-ketoglutarate, extracellular, EC 2.A.1.6.-
   2-Oxoglutarate [extracellular space] + H+ [extracellular space] <-> 2-Oxoglutarate [cytosol] + H+ [cytosol]
   Genes: GLX_RS05665

39. oligopeptide-transporting ATPase, EC 3.6.3.23, 3.A.1.5.-
   H2O [cytosol] + ATP [cytosol] + Ala-Leu [extracellular space] -> ADP [cytosol] + Phosphate [cytosol] + H+ [cytosol] + Ala-Leu [cytosol]
   Genes: GLX_RS01790

40. nitrate-transporting ATPase, EC 3.6.3.26, 7.3.2.e
   H2O [cytosol] + ATP [cytosol] + Nitrate [extracellular space] -> ADP [cytosol] + Phosphate [cytosol] + H+ [cytosol] + Nitrate [cytosol]
   Genes: GLX_RS05445 and GLX_RS04370

41. cadminum transport out via antiport
   H+ [extracellular space] + K+ [extracellular space] + Cd2+ [cytosol] <-> H+ [cytosol] + K+ [cytosol] + Cd2+ [extracellular space]
   Genes: GLX_RS12490

42. oligopeptide-transporting ATPase, EC 3.6.3.23
   H2O [cytosol] + ATP [cytosol] + gly-asp-L [extracellular space] -> ADP [cytosol] + Phosphate [cytosol] + H+ [cytosol] + gly-asp-L [cytosol]
   Genes: GLX_RS01790

43. Fe(III)dicitrate-ABC transport, EC 3.6.3.34, 7.2.2.r
   H2O [cytosol] + ATP [cytosol] + Fe(III)dicitrate [extracellular space] -> ADP [cytosol] + Phosphate [cytosol] + H+ [cytosol] + Fe(III)dicitrate [cytosol]
   Genes: GLX_RS12700

44. Hypoxanthine ion-coupled transport
   H+ [extracellular space] + HYXN [extracellular space] <-> H+ [cytosol] + HYXN [cytosol]
   Genes: GLX_RS02675

45. Dipeptide transport via ABC system (gly-pro-L), EC 3.A.1.5.-
   H2O [cytosol] + ATP [cytosol] + gly-pro-L [extracellular space] -> ADP [cytosol] + Phosphate [cytosol] + H+ [cytosol] + gly-pro-L [cytosol]
   Genes: GLX_RS01790

46. sulfate transport in via proton symport, EC 2.A.53.-.-
   Sulfate [extracellular space] + H+ [extracellular space] <-> Sulfate [cytosol] + H+ [cytosol]
   Genes: GLX_RS00130 and GLX_RS08705

47. cytochrome-c oxidase (H+/e- = 2), EC 1.9.3.1
   0.5 O2 [cytosol] + 6 H+ [cytosol] + 2 Cytochrome c2+ [cytosol] <-> H2O [cytosol] + 4 H+ [extracellular space] + 2 Cytochrome c3+ [cytosol]
   Genes: GLX_RS13540

48. Gly-Leu ABC transporters, EC 3.A.1.5.-
   H2O [cytosol] + ATP [cytosol] + Gly-Leu [extracellular space] -> ADP [cytosol] + Phosphate [cytosol] + H+ [cytosol] + Gly-Leu [cytosol]
   Genes: GLX_RS01790

49. O2 transport via diffusion
   O2 [extracellular space] <-> O2 [cytosol]

50. Vitamin ABC transport
   H2O [cytosol] + ATP [cytosol] + Vitamin B12 [extracellular space] -> ADP [cytosol] + Phosphate [cytosol] + H+ [cytosol] + Vitamin B12 [cytosol]
   Genes: GLX_RS06335 and GLX_RS15230 and GLX_RS06330 and GLX_RS15235

51. Dipeptide transport via ABC system (gly-glu)
   H2O [cytosol] + ATP [cytosol] + gly-glu-L [extracellular space] -> ADP [cytosol] + Phosphate [cytosol] + H+ [cytosol] + gly-glu-L [cytosol]
   Genes: GLX_RS01790

52. oligopeptide-transporting ATPase, EC 3.6.3.23, 3.A.1.5.-
   H2O [cytosol] + ATP [cytosol] + Ala-Gln [extracellular space] -> ADP [cytosol] + Phosphate [cytosol] + H+ [cytosol] + Ala-Gln [cytosol]
   Genes: GLX_RS01790

53. Uracil permease, EC 2.A.40.-.-
   H+ [extracellular space] + Uracil [extracellular space] <-> H+ [cytosol] + Uracil [cytosol]
   Genes: GLX_RS01955

54. Dipeptide transport via ABC system (met-ala), EC 3.A.1.5.-
   H2O [cytosol] + ATP [cytosol] + met-L-ala-L [extracellular space] -> ADP [cytosol] + Phosphate [cytosol] + H+ [cytosol] + met-L-ala-L [cytosol]
   Genes: GLX_RS01790

55. Dipeptide transport via ABC system (gly-asn), EC 3.A.1.5.-
   H2O [cytosol] + ATP [cytosol] + gly-asn-L [extracellular space] -> ADP [cytosol] + Phosphate [cytosol] + H+ [cytosol] + gly-asn-L [cytosol]
   Genes: GLX_RS01790

56. oligopeptide-transporting ATPase, EC 3.6.3.23, 3.A.1.5.-
   H2O [cytosol] + ATP [cytosol] + Ala-His [extracellular space] -> ADP [cytosol] + Phosphate [cytosol] + H+ [cytosol] + Ala-His [cytosol]
   Genes: GLX_RS01790

57. Maltose permease MAL31, EC 2.A.56.-.-
   H+ [extracellular space] + L-Malate [extracellular space] <-> H+ [cytosol] + L-Malate [cytosol]
   Genes: GLX_RS12125

58. CO2 transporter via diffusion
   CO2 [extracellular space] <-> CO2 [cytosol]

59. Copper transport via ABC system
   H2O [cytosol] + ATP [cytosol] + Cu2+ [extracellular space] -> ADP [cytosol] + Phosphate [cytosol] + Cu2+ [cytosol] + H+ [cytosol]
   Genes: GLX_RS06075

60. Copper-transporting ATPase, EC 3.6.3.-, 3.6.3.4, 3.A.3.-.-
   H2O [cytosol] + ATP [cytosol] + Cu2+ [cytosol] -> ADP [cytosol] + Phosphate [cytosol] + Cu2+ [extracellular space] + H+ [cytosol]
   Genes: GLX_RS06075

61. Mg2+-importing ATPase, EC 3.6.3.2, 7.2.2.m
   H2O [cytosol] + ATP [cytosol] + Mg [extracellular space] -> ADP [cytosol] + Phosphate [cytosol] + H+ [cytosol] + Mg [cytosol]

62. magnesium transport in/out via permease (no H+), EC 1.A.35.-.-
   Mg [cytosol] <-> Mg [extracellular space]
   Genes: GLX_RS07640 and GLX_RS09615

63. EX_pro_L_e
   L-Proline [cytosol] <-> L-Proline [extracellular space]
   Genes: GLX_RS00535

64. L-proline transport in via proton symport
   H+ [extracellular space] + L-Proline [extracellular space] <-> H+ [cytosol] + L-Proline [cytosol]
   Genes: GLX_RS00535

Genes: GLX_RS01975, GLX_RS02030, GLX_RS12125, GLX_RS06075, GLX_RS01790, GLX_RS01540, GLX_RS09345, GLX_RS07530, GLX_RS13755, GLX_RS13765, GLX_RS13770, GLX_RS13760, GLX_RS00665, GLX_RS15450, GLX_RS00660, GLX_RS15455, GLX_RS10280, GLX_RS09260, GLX_RS08490, GLX_RS14075, GLX_RS14070, GLX_RS01955, GLX_RS12700, GLX_RS06335, GLX_RS15230, GLX_RS06330, GLX_RS15235, GLX_RS14470, GLX_RS12190, GLX_RS15820, GLX_RS15125, GLX_RS12490, GLX_RS00535, GLX_RS03665, GLX_RS07215, GLX_RS01290, GLX_RS07640, GLX_RS09615, GLX_RS12480, GLX_RS07520, GLX_RS05665, GLX_RS05445, GLX_RS04370, GLX_RS02675, GLX_RS00130, GLX_RS08705, GLX_RS13540

Subsystem: Transport